Porphyrin and chlorophyll metabolism in Limosilactobacillus reuteri
Subsystem of Lactobacillus reuteri strain 609d (Tjmoutinho/Lactobacillus), a genome-scale metabolic model of Limosilactobacillus reuteri. It holds 15 reactions and 3 genes.
The model file names no subsystems; reactions are grouped by the subsystem or pathway that their identifiers have in BiGG, VMH, KEGG or MetaCyc, so a group may be only a fragment of its pathway.

reaction | equation | compartment | EC | gene rule | PMID
L-Glutamate:tRNA(Glu) ligase (AMP-forming) | ATP + L-Glutamate + tRNA-Glu => PPi + AMP + H+ + L-Glutamyl-tRNA-Glu | cytosol | 6.1.1.17, 6.1.1.24 | 1598_._319_._peg_._1876 | -
protoheme ferro-lyase (protoporphyrin-forming) | Protoporphyrin + Fe2+ <=> Heme + 2 H+ | cytosol | 4.99.1.1 | 1598_._319_._peg_._26 | -
Protoporphyrinogen-IX:oxygen oxidoreductase | 6 H2O + 2 Protoporphyrin => 3 O2 + 2 ProtoporphyrinogenIX | cytosol | 1.3.3.4 | - | -
Coproporphyrinogen:oxygen oxidoreductase(decarboxylating) | 2 H2O + 2 CO2 + ProtoporphyrinogenIX => O2 + 2 H+ + CoproporphyrinogenIII | cytosol | 1.3.3.3 | - | -
Uroporphyrinogen-III carboxy-lyase | 4 CO2 + CoproporphyrinogenIII => 4 H+ + UroporphyrinogenIII | cytosol | 4.1.1.37 | - | -
S-Adenosyl-L-methionine:uroporphyrin-III C-methyltransferase | 2 S-Adenosyl-L-methionine + UroporphyrinogenIII => 2 S-Adenosyl-homocysteine + H+ + Precorrin 2 | cytosol | 2.1.1.107 | - | -
S-Adenosyl-L-methionine:uroporphyrin-III C-methyltransferase | NAD + Precorrin 2 => NADH + 2 H+ + Sirohydrochlorin | cytosol | 1.3.1.76 | - | -
S-Adenosyl-L-methionine:uroporphyrin-III C-methyltransferase | Sirohydrochlorin + Fe2+ => 2 H+ + Siroheme | cytosol | 4.99.1.4 | - | -
ATP:cobinamide Cobeta-adenosyltransferase | ATP + H+ + Cobinamide => Triphosphate + Adenosyl cobinamide | cytosol | 2.5.1.17 | - | -
Adenosyl cobinamide kinase | ATP + Adenosyl cobinamide <=> ADP + H+ + Adenosyl cobinamide phosphate | cytosol | 2.7.1.156 | 1598_._319_._peg_._1746 | -
rxn04413 | GTP + Adenosyl cobinamide <=> GDP + H+ + Adenosyl cobinamide phosphate | cytosol | 2.7.1.156 | 1598_._319_._peg_._1746 | -
Adenosyl cobinamide phosphate guanyltransferase | GTP + Adenosyl cobinamide phosphate => PPi + H+ + Adenosylcobinamide-GDP | cytosol | 2.7.7.62 | - | -
Adenosylcobalamin 5'-phosphate synthase | alpha-Ribazole + Adenosylcobinamide-GDP => H+ + GMP + Calomide | cytosol | 2.7.8.26 | - | -
Nicotinate-nucleotide:dimethylbenzimidazole phospho-D-ribosyltransferase | Nicotinate ribonucleotide + Dimethylbenzimidazole => H+ + Niacin + alpha-Ribazole 5'-phosphate | cytosol | 2.4.2.21 | - | -
alpha-ribazole 5-phosphate phosphatase | H2O + alpha-Ribazole 5'-phosphate => Phosphate + alpha-Ribazole | cytosol | 3.1.3.73 | - | -